A KEGG organism pathway
Organism: Prodigiosinella confusarubida ATCC 39006 (Prokaryotes > Bacteria > Enterobacteria > Prodigiosinella)
Genes are placed on KEGG's reference pathway by orthology. The organism may not use every step.

## Reaction sequence 1 (genes listed for only part of it)
1. trans-Cinnamate => cis-3-(3-Carboxyethenyl)-3,5-cyclohexadiene-1,2-diol. Reaction R06783. No gene is listed for this step.
2. cis-3-(3-Carboxyethenyl)-3,5-cyclohexadiene-1,2-diol => trans-2,3-Dihydroxycinnamate. Reaction R06785. No gene is listed for this step.
3. From the substrate of step 1: trans-Cinnamate => trans-3-Hydroxycinnamate. Reaction R06781. No gene is listed for this step.
4. trans-3-Hydroxycinnamate => trans-2,3-Dihydroxycinnamate. trans-3-Hydroxycinnamate + Oxygen + NADH + H+ <=> trans-2,3-Dihydroxycinnamate + H2O + NAD+ (R06787, EC 1.14.13.127). Catalysed by 3-(3-hydroxy-phenyl)propionate hydroxylase: mhpA (Ser39006_017355).
5. trans-2,3-Dihydroxycinnamate => 2-Hydroxy-6-ketononatrienedioate. trans-2,3-Dihydroxycinnamate + Oxygen <=> 2-Hydroxy-6-ketononatrienedioate (R06788, EC 1.13.11.16). Catalysed by 2,3-dihydroxyphenylpropionate 1,2-dioxygenase: mhpB (Ser39006_017360).
6. 2-Hydroxy-6-ketononatrienedioate => 2-Hydroxy-2,4-pentadienoate. 2-Hydroxy-6-ketononatrienedioate + H2O <=> 2-Hydroxy-2,4-pentadienoate + Fumarate (R06789, EC 3.7.1.14). Catalysed by 2-hydroxy-6-oxonona-2,4-dienedioate hydrolase: Ser39006_017365.
7. 2-Hydroxy-2,4-pentadienoate => 4-Hydroxy-2-oxopentanoate. 2-Hydroxy-2,4-pentadienoate + H2O <=> 4-Hydroxy-2-oxopentanoate (R02601, EC 4.2.1.80). Catalysed by 2-keto-4-pentenoate hydratase: Ser39006_017370.
8. 4-Hydroxy-2-oxopentanoate => Acetaldehyde. Acetaldehyde + Pyruvate <=> 4-Hydroxy-2-oxopentanoate (R00750, EC 4.1.3.39). Catalysed by 4-hydroxy 2-oxovalerate aldolase: dmpG (Ser39006_017380).
9. Acetaldehyde => Acetyl-CoA. Acetaldehyde + CoA + NAD+ <=> Acetyl-CoA + NADH + H+ (R00228, EC 1.2.1.10). Catalysed by acetaldehyde dehydrogenase / alcohol dehydrogenase: Ser39006_013955; acetaldehyde dehydrogenase: Ser39006_017375.

## Further reactions
  2-Hydroxymuconate <=> gamma-Oxalocrotonate (R03966, EC 5.3.2.6). Catalysed by 4-oxalocrotonate tautomerase: Ser39006_003220.
  2-Hydroxy-5-methyl-cis,cis-muconate <=> 2-Oxo-5-methyl-cis-muconate (R05389, EC 5.3.2.6). Catalysed by 4-oxalocrotonate tautomerase: Ser39006_003220.
  Succinate + 2-Hydroxy-2,4-pentadienoate => 2-Hydroxy-6-oxonona-2,4-diene-1,9-dioate. 2-Hydroxy-2,4-pentadienoate + Succinate <=> 2-Hydroxy-6-oxonona-2,4-diene-1,9-dioate + H2O (R02603, EC 3.7.1.14). Catalysed by 2-hydroxy-6-oxonona-2,4-dienedioate hydrolase: Ser39006_017365.
  Phenol => 4-Hydroxybenzoate. 4-Hydroxybenzoate <=> Phenol + CO2 (R01238, EC 4.1.1.61). Catalysed by vanillate/4-hydroxybenzoate decarboxylase subunit C: Ser39006_020465; flavin prenyltransferase: Ser39006_010340, Ser39006_020470; vanillate/4-hydroxybenzoate decarboxylase subunit D: Ser39006_020460.
  epsilon-Caprolactone => 6-Hydroxyhexanoic acid. epsilon-Caprolactone + H2O <=> 6-Hydroxyhexanoic acid (R03751, EC 3.1.1.17). Catalysed by gluconolactonase: Ser39006_005700.
  3-(3-Hydroxyphenyl)propanoic acid => 3-(2,3-Dihydroxyphenyl)propanoate. 3-(3-Hydroxyphenyl)propanoic acid + Oxygen + NADH + H+ <=> 3-(2,3-Dihydroxyphenyl)propanoate + H2O + NAD+ (R06786, EC 1.14.13.127). Catalysed by 3-(3-hydroxy-phenyl)propionate hydroxylase: mhpA.
  3-(2,3-Dihydroxyphenyl)propanoate => 2-Hydroxy-6-oxonona-2,4-diene-1,9-dioate. 3-(2,3-Dihydroxyphenyl)propanoate + Oxygen <=> 2-Hydroxy-6-oxonona-2,4-diene-1,9-dioate (R04376, EC 1.13.11.16). Catalysed by 2,3-dihydroxyphenylpropionate 1,2-dioxygenase: mhpB.
  1-Hydroxymethylnaphthalene => 1-Naphthaldehyde. 1-Hydroxymethylnaphthalene + NAD+ <=> 1-Naphthaldehyde + NADH + H+ (R06917, EC 1.1.1.1). Catalysed by S-(hydroxymethyl)glutathione dehydrogenase / alcohol dehydrogenase: Ser39006_016060; acetaldehyde dehydrogenase / alcohol dehydrogenase: Ser39006_013955; alcohol dehydrogenase: Ser39006_016865.
  (2-Naphthyl)methanol => 2-Naphthaldehyde. (2-Naphthyl)methanol + NAD+ <=> 2-Naphthaldehyde + NADH + H+ (R06927, EC 1.1.1.1). Catalysed by S-(hydroxymethyl)glutathione dehydrogenase / alcohol dehydrogenase: Ser39006_016060; acetaldehyde dehydrogenase / alcohol dehydrogenase: Ser39006_013955; alcohol dehydrogenase: Ser39006_016865.

The pathway described above: Degradation of aromatic compounds - Prodigiosinella confusarubida ATCC 39006
KEGG pathway sera01220
Class: Pathway map

Microorganisms are known to be capable of degrading diverse chemical substances including man-made chemicals in the environment that are mostly aromatic compounds. This diagram illustrates combination patterns of reaction modules for biodegradation of aromatic compounds, consisting of three main types of ring dihydroxylation modules, followed by meta- or ortho-cleavage modules, together with an optional preprocessing module for converting methyl group to carboxyl group on the aromatic ring.

## Modules complete in this genome
  Trans-cinnamate degradation, trans-cinnamate => acetyl-CoA (M00545)
